Tyrosine metabolism in Megasphaera geminata F0357
Subsystem of 861450.3 (emmamglass/ProbioticsAndWomensHealth), a genome-scale metabolic model of Megasphaera geminata F0357. It holds 3 reactions and 2 genes.
The model file names no subsystems; reactions are grouped by the subsystem or pathway that their identifiers have in BiGG, VMH, KEGG or MetaCyc, so a group may be only a fragment of its pathway.
The model names genes by KEGG entries, such as aad:TC41_1829. These are probably homologs, not this organism's own genes.

- Gentisate + O2 => Maleylpyruvate + H+ in the cytosol. Gentisate:oxygen 1,2-oxidoreductase (decyclizing) (EC 1.13.11.4), encoded by aad:TC41_1829.
- 3-Fumarylpyruvate + H2O => Pyruvate + H+ + Fumarate in the cytosol. 3-Fumarylpyruvate Fumarylhydrolase (EC 3.7.1.-, 3.7.1.20, 3.7.1.5), encoded by baco:OXB_0840.
- 2 p-hydroxyphenylpyruvate + O2 => 2 4-Hydroxyphenylacetate + 2 CO2 in the cytosol. 4-Hydroxyphenylpyruvate:oxygen oxidoreductase (decarboxylating) (EC 1.2.3.13), no gene assigned.